# Polyketide sugar unit biosynthesis - Nostoc sp. ATCC 53789
KEGG pathway nost00523
Organism: Nostoc sp. ATCC 53789 (Prokaryotes > Bacteria > Cyanobacteriota > Nostoc)
Genes are placed on KEGG's reference pathway by orthology. The organism may not use every step.
Class: Metabolism > Metabolism of terpenoids and polyketides

dTDP-L-Rha biosynthesis, Glc-1P => dTDP-L-Rha (module M00793, complete in this genome):
1. D-Glucose 1-phosphate => dTDP-glucose. dTTP + D-Glucose 1-phosphate <=> Diphosphate + dTDP-glucose (R02328, EC 2.7.7.24). Catalysed by glucose-1-phosphate thymidylyltransferase: GJB62_21750.
2. dTDP-glucose => dTDP-4-oxo-6-deoxy-D-glucose. dTDP-glucose <=> dTDP-4-oxo-6-deoxy-D-glucose + H2O (R06513, EC 4.2.1.46). Catalysed by dTDP-glucose 4,6-dehydratase: rfbB (GJB62_18905).
3. dTDP-4-oxo-6-deoxy-D-glucose <=> dTDP-4-dehydro-beta-L-rhamnose (R06514, EC 5.1.3.13). Catalysed by dTDP-4-dehydrorhamnose 3,5-epimerase: rfbC (GJB62_21755), rfbC (GJB62_27430).
4. dTDP-4-dehydro-beta-L-rhamnose => dTDP-L-rhamnose. dTDP-L-rhamnose + NADP+ <=> dTDP-4-dehydro-beta-L-rhamnose + NADPH + H+ (R02777, EC 1.1.1.133). Catalysed by dTDP-4-dehydrorhamnose reductase: GJB62_17670, rfbD (GJB62_21760).

Modules complete in this genome:
  dTDP-L-Rha biosynthesis, Glc-1P => dTDP-L-Rha (M00793)
